One subsystem of Pichia stipitis (Fxe/biomodels), a genome-scale metabolic model of Scheffersomyces stipitis: 20 reactions.

1. 1D-myo-inositol-3-phosphate lyase (isomerizing)
   alpha-D-Glucose 6-phosphate → 1D-myo-Inositol 3-phosphate  (cytosol)

2. 1D-myo-Inositol 3-phosphate phosphohydrolase
   H2O + 1D-myo-Inositol 3-phosphate → Orthophosphate + myo-Inositol  (cytosol)

3. ATP:myo-inositol 1-phosphotransferase
   ATP + myo-Inositol ⇌ ADP + Inositol 1-phosphate  (cytosol)

4. 1D-myo-Inositol 1-phosphate phosphohydrolase
   H2O + Inositol 1-phosphate → Orthophosphate + myo-Inositol  (cytosol)

5. CDP-diacylglycerol:myo-inositol 3-phosphatidyltransferase
   CDP-diacylglycerol + myo-Inositol → CMP + 1-Phosphatidyl-D-myo-inositol  (cytosol)

6. UDP-N-acetyl-D-glucosamine:phosphatidylinositol N-acetyl-D-glucosaminyltransferase
   UDP-N-acetyl-D-glucosamine + 1-Phosphatidyl-D-myo-inositol ⇌ UDP + N-Acetyl-D-glucosaminylphosphatidylinositol  (cytosol)

7. ATP:1-phosphatidyl-1D-myo-inositol 3-phosphotransferase
   ATP + 1-Phosphatidyl-D-myo-inositol → ADP + 1-Phosphatidyl-1D-myo-inositol 3-phosphate  (cytosol)

8. ATP:1-phosphatidyl-1D-myo-inositol-4,5-bisphosphate
   H2O + 1-Phosphatidyl-1D-myo-inositol 3-phosphate → Orthophosphate + 1-Phosphatidyl-D-myo-inositol  (cytosol)

9. ATP:1-Phosphatidyl-1D-myo-inositol 4-phosphotransferase
   ATP + 1-Phosphatidyl-D-myo-inositol → ADP + 1-Phosphatidyl-1D-myo-inositol 4-phosphate  (cytosol)

10. ATP:1-phosphatidyl-1D-myo-inositol-4-phosphate 5-phosphotransferase
   ATP + 1-Phosphatidyl-1D-myo-inositol 4-phosphate → ADP + 1-Phosphatidyl-D-myo-inositol 4,5-bisphosphate  (cytosol)

11. Phosphatidyl-myo-inositol-4,5-bisphosphate 4-phosphohydrolase
   H2O + 1-Phosphatidyl-D-myo-inositol 4,5-bisphosphate → Orthophosphate + 1-Phosphatidyl-1D-myo-inositol 4-phosphate  (cytosol)

12. phosphoinositide 5-phosphatase
   H2O + 1-Phosphatidyl-1D-myo-inositol 4-phosphate → Orthophosphate + 1-Phosphatidyl-D-myo-inositol  (cytosol)

13. 1-Phosphatidyl-D-myo-inositol inositolphosphohydrolase
   H2O + 1-Phosphatidyl-D-myo-inositol → 1,2-Diacyl-sn-glycerol + Inositol 1-phosphate  (cytosol)

14. 1-Phosphatidyl-1D-myo-inositol-4,5-bisphosphate
   H2O + 1-Phosphatidyl-D-myo-inositol 4,5-bisphosphate → 1,2-Diacyl-sn-glycerol + D-myo-Inositol 1,4,5-trisphosphate  (cytosol)

15. ATP:1D-myo-inositol-1,4,5-trisphosphate 6-phosphotransferase
   ATP + D-myo-Inositol 1,4,5-trisphosphate → ADP + 1D-myo-Inositol 1,4,5,6-tetrakisphosphate  (cytosol)

16. 1D-myo-Inositol 1,4,5,6-tetrakisphosphate
   H2O + 1D-myo-Inositol 1,4,5,6-tetrakisphosphate → ATP + D-myo-Inositol 1,4,5-trisphosphate  (cytosol)

17. D-myo-Inositol 1,4,5-trisphosphate
   H2O + D-myo-Inositol 1,4,5-trisphosphate → Orthophosphate + 1-Phosphatidyl-D-myo-inositol 4,5-bisphosphate  (cytosol)

18. D-myo-Inositol-1,4,5-trisphosphate 5-phosphohydrolase
   H2O + D-myo-Inositol 1,4,5-trisphosphate → Orthophosphate + 1D-myo-Inositol 1,4-bisphosphate  (cytosol)

19. D-myo-Inositol-1,4-bisphosphate 1-phosphohydrolase
   H2O + 1D-myo-Inositol 1,4-bisphosphate ⇌ Orthophosphate + myo-Inositol 4-phosphate  (cytosol)

20. 1D-myo-Inositol 4-phosphate phosphohydrolase
   H2O + myo-Inositol 4-phosphate ⇌ Orthophosphate + myo-Inositol  (cytosol)

Subsystem: Inositol phosphate metabolism